Pathway: Nitrogen cycle - Limnohabitans sp. YIMB22184
KEGG pathway liy01310
Organism: Limnohabitans sp. YIMB22184 (Prokaryotes > Bacteria > Betaproteobacteria > Limnohabitans)
Projected from a reference pathway through KEGG orthologs, so not all of it need apply to this organism.
Only part of this genome's gene assignments is listed here.
Class: Pathway map

This map is essentially the same as map00910 Nitrogen metabolism, but an emphasis here is how chemical compounds are transformed as a biogeochemical cycle and how different microorganisms are involved in specific transformation processes represented by KEGG module M numbers. They include: nitrogen fixation of converting atmospheric nitrogen to ammonia by diazotrophs, such as Rhizobium and Klebsiella, nitrification or oxidation of ammonia to nitrite and nitrate by denitrifying bacteria, such as Nitrosospira, denitrification or reduction of nitrate ultimately to molecular nitrogen by denitrifying bacteria, such as Pseudomonas, dissimilatory nitrate reduction from nitrate to ammonia by many bacteria including Enterobacteria, and annamox or anaerobic ammonium oxidation for conversion of nitrite and ammonium ion directly to molecular nitrogen by certain Planctomycetota. In the nitrogen cycle, eukaryotes are involved only in the energy-consuming assimilatory nitrate reduction. More details of organism groups responsible for each transformation step can be viewed from Taxonomy mapping.

## Reactions
* Nitrite => Ammonia. Ammonia + 3 NAD+ + 2 H2O <=> Nitrite + 3 NADH + 3 H+ (R00787, EC 1.7.1.4). Catalysed by nitrite reductase [NAD(P)H] large subunit: nirB (ACHEXL_08335).

## Modules complete in this genome
* Assimilatory nitrate reduction, nitrate => ammonia (M00531)
